Bacillus subtilis subsp. subtilis str. 168 SEED model (ModelSEED/ProjectNotebooks): Taurine and hypotaurine metabolism
Organism: Bacillus subtilis subsp. subtilis str. 168
3 reactions and 2 genes.
The model file names no subsystems; reactions are grouped by the subsystem or pathway that their identifiers have in BiGG, VMH, KEGG or MetaCyc, so a group may be only a fragment of its pathway.

reaction | equation | compartment | EC | gene rule | PMID
3-Sulfoalanine carboxy-lyase | H+ + L-Cysteate => CO2 + Taurine | cytosol | 4.1.1.15 | unknown gene | -
ATP:acetate phosphotransferase | ATP + Acetate + H+ <=> ADP + Acetylphosphate | cytosol | 2.7.2.1 | peg.2950 | -
Acetyl-CoA:orthophosphate acetyltransferase | Phosphate + Acetyl-CoA + H+ <=> CoA + Acetylphosphate | cytosol | 2.3.1.8 | peg.3772 | -